AGORA2 Staphylococcus aureus A6300: Pentose and glucuronate interconversions
Organism: Staphylococcus aureus A6300
3 reactions and 3 genes.

reaction | equation | compartment | EC | gene rule | PMID
L-arabinitol:NADP oxidoreductase | L-arabinitol + NADP+ <-> L-arabinose + H+ + NADPH | cytosol | 1.1.1.21 | SAIG_RS09185 or SAIG_RS10095 | -
L-ribulose-5-phosphate 3-epimerase | L-Ribulose 5-phosphate <-> L-Xylulose 5-phosphate | cytosol | 5.1.3.22, 5.-.-.- | 553571.3.2659_38.peg | -
UDPglucoseNAD+ oxidoreductase | H2O + 2 NAD+ + UDPglucose <-> 3 H+ + 2 NADH + UDP-D-glucuronate | cytosol | 1.1.1.22 | - | -

Genes: SAIG_RS09185, SAIG_RS10095, 553571.3.2659_38.peg